Pyruvate metabolism in [Anaerotruncus] sp. CAG:390 (metagenomic species pangenome msp_0344)
Subsystem of Gut microbiome atlas model msp_0344, a genome-scale metabolic model of [Anaerotruncus] sp. CAG:390 (metagenomic species pangenome msp_0344). It holds 10 reactions.
The model file names no subsystems; reactions are grouped by the subsystem or pathway that their identifiers have in BiGG, VMH, KEGG or MetaCyc, so a group may be only a fragment of its pathway.

1. (S)-Lactate:ferricytochrome-c 2-oxidoreductase (rxn00145), EC 1.1.2.3
   2 Cytochrome c3+ + L-Lactate => Pyruvate + 2 H+ + 2 Cytochrome c2+  (cytosol)

2. Pyruvate:oxygen 2-oxidoreductase (phosphorylating) (rxn00152), EC 1.2.3.3
   O2 + Phosphate + Pyruvate + 2 H+ => CO2 + H2O2 + Acetylphosphate  (cytosol)

3. Acetyl-CoA:formate C-acetyltransferase (rxn00157), EC 2.3.1.54
   CoA + Pyruvate => Acetyl-CoA + Formate  (cytosol)

4. (S)-Malate:NADP+ oxidoreductase(oxaloacetate-decarboxylating) (rxn00159), EC 1.1.1.38, 1.1.1.39, 1.1.1.40, 4.1.1.3
   NAD + L-Malate <=> NADH + CO2 + Pyruvate  (cytosol)

5. (S)-Malate:NADP+ oxidoreductase(oxaloacetate-decarboxylating) (rxn00161), EC 1.1.1.38, 1.1.1.39, 1.1.1.40, 4.1.1.3
   NADP + L-Malate <=> NADPH + CO2 + Pyruvate  (cytosol)

6. ATP:pyruvate,orthophosphate phosphotransferase (rxn00151), EC 2.7.9.1
   PPi + AMP + Phosphoenolpyruvate => ATP + Phosphate + Pyruvate + H+  (cytosol)

7. Oxaloacetate carboxy-lyase (rxn00162), EC 4.1.1.3
   Oxaloacetate + H+ => CO2 + Pyruvate  (cytosol)

8. S-(2-Hydroxyacyl)glutathione hydrolase (rxn01274), EC 3.1.2.6
   H2O + (R)-S-Lactoylglutathione => GSH + H+ + D-Lactate  (cytosol)

9. NTP:pyruvate O2-phosphotransferase (rxn01667), EC 2.7.1.40
   Phosphoenolpyruvate + NDP => Pyruvate + NTP  (cytosol)

10. (R)-S-Lactoylglutathione methylglyoxal-lyase (isomerizing) (rxn01834), EC 4.4.1.5
   (R)-S-Lactoylglutathione => GSH + 2-Oxopropanal  (cytosol)